A KEGG organism pathway
Organism: Campylobacter sp. VBCF_01 NA2 (Prokaryotes > Bacteria > Campylobacterota > Campylobacter)
Derived from the reference map by orthology, which does not show that the pathway is active here.
Only part of this genome's gene assignments is listed here.

Reactions:
- 3-(Imidazol-4-yl)-2-oxopropyl phosphate <=> L-Histidinol phosphate. L-Histidinol phosphate + 2-Oxoglutarate <=> 3-(Imidazol-4-yl)-2-oxopropyl phosphate + L-Glutamate (R03243, EC 2.6.1.9). Catalysed by histidinol-phosphate aminotransferase: hisC (PF027_06465).

Name of this pathway: Histidine metabolism - Campylobacter sp. VBCF_01 NA2
KEGG pathway camv00340
Class: Metabolism > Amino acid metabolism
